GALACTOSE METABOLISM in an organism or community that the file does not name
Subsystem of reduced_model_S26 (LewisLabUCSD/iCHO3K), a genome-scale metabolic model of an organism or community that the file does not name. It holds 14 reactions and 21 genes.

- h2o + lactose <=> d-glucose + d-galactose in the cytosol. GapFill-R01100, encoded by Lct.
- atp c10h12n5o13p3 + d-galactose => proton + adp c10h12n5o10p2 + alpha-d-galactose 1-phosphate in the cytosol. galactokinase, encoded by Galk1 or Galk2.
- proton + Uridine 5'-triphosphate + alpha-d-galactose 1-phosphate <=> diphosphate + udpgalactose in the cytosol. BiGGRxn35 (EC 2.7.7.10, 2.7.7.64), encoded by Galt.
- udpglucose <=> udpgalactose in the cytosol. UDPglucose 4-epimerase (EC 5.1.3.2), encoded by Gale or LOC100759306.
- udpglucose + alpha-d-galactose 1-phosphate <=> d-glucose 1-phosphate + udpgalactose in the cytosol. UDPglucose--hexose-1-phosphate uridylyltransferase (EC 2.7.7.12), encoded by Galt.
- proton + Uridine 5'-triphosphate + d-glucose 1-phosphate <=> diphosphate + udpglucose in the cytosol. UTP-glucose-1-phosphate uridylyltransferase, encoded by Ugp2.
- proton + nicotinamide adenine dinucleotide phosphate - reduced + d-galactose <=> nicotinamide adenine dinucleotide phosphate + galactitol in the cytosol. D-Galactose:NADP+ 1-oxidoreductase (EC 1.1.1.21), encoded by Akr1b1 or Akr1b8 or Akr1a1.
- atp c10h12n5o13p3 + d-tagatose => proton + adp c10h12n5o10p2 + d-tagatofuranose 6-phosphate(2-) in the cytosol. Ketohexokinase, encoded by Khk.
- d-tagatofuranose 6-phosphate(2-) <=> dihydroxyacetone phosphate + d-glyceraldehyde in the cytosol. Fructose-Bisphosphate Aldolase, encoded by Aldoc or Aldob or Aldoa.
- d-tagatose 1-phosphate <=> dihydroxyacetone phosphate + d-glyceraldehyde in the cytosol. D-Tagatose 1-Phosphate D-Glyceraldehyde-3-Phosphate-Lyase, encoded by Aldob.
- atp c10h12n5o13p3 + d-tagatose => proton + adp c10h12n5o10p2 + d-tagatose 1-phosphate in the cytosol. ketohexokinase (D-tagatose), encoded by Khk.
- h2o + lactose c12h22o11 => d-galactose + d-glucose in the extracellular space. b-galactosidase, extracellular (EC 3.2.1.108, 3.2.1.23), encoded by Lct or Glb1.
- h2o + lactose => d-galactose + d-glucose in the lysosome. b-galactosidase,lysosomal (EC 3.2.1.108, 3.2.1.23), encoded by (Ctsa and Glb1 and Galns and Neu1) or (Ctsa and Glb1).
- udpgalactose + d-glucose => proton + udp c9h11n2o12p2 + lactose c12h22o11 in the Golgi apparatus. UDPgalactose:D-glucose 4-beta-D-galactosyltransferase, Golgi apparatus (EC 2.4.1.22), encoded by (B4galt1 and Lalba) or (B4galt2 and Lalba).

Genes: Aldob, Galk1, Galk2, Akr1b1, Akr1b8, Akr1a1, Galt, Ugp2, Lct, Khk, Aldoc, Aldoa, Glb1, Ctsa, Galns, Neu1, Gale, LOC100759306, B4galt1, Lalba, B4galt2